Folate metabolism in Fusobacterium nucleatum subsp vincentii 3 1 27
Subsystem of AGORA2 Fusobacterium nucleatum subsp vincentii 3 1 27, a genome-scale metabolic model of Fusobacterium nucleatum subsp vincentii 3 1 27, version 2.01. It holds 26 reactions and 13 genes.

1. 4-amino-4-deoxychorismate synthase, EC 2.6.1.85
   chorismate + L-glutamine → 4-amino-4-deoxychorismate + L-glutamate  (cytosol)
   Genes: 469602.3.peg.1566 and 469602.3.peg.1567

2. 4-aminobenzoate synthase, EC 4.1.3.38
   4-amino-4-deoxychorismate → 4-Aminobenzoate + proton + Pyruvate  (cytosol)
   Genes: 469602.3.peg.1568

3. dihydropteroate synthase, EC 2.5.1.15
   2-Amino-4-hydroxy-6-hydroxymethyl-7,8-dihydropteridine + 4-Aminobenzoate → Dihydropteroate + Water  (cytosol)
   Genes: 469602.3.peg.248

4. dihydrofolate synthase, EC 6.3.2.12
   ATP + Dihydropteroate + L-glutamate → ADP + 7,8-Dihydrofolate + proton + hydrogenphosphate  (cytosol)
   Genes: 469602.3.peg.932

5. dihydrofolate reductase, EC 1.5.1.3
   7,8-Dihydrofolate + Nicotinamide adenine dinucleotide phosphate ⇌ Folate + Nicotinamide adenine dinucleotide phosphate - reduced  (cytosol)
   Genes: 469602.3.peg.587

6. Dihydrofolate Reductase, EC 1.5.1.3
   7,8-Dihydrofolate + proton + Nicotinamide adenine dinucleotide phosphate - reduced ⇌ Nicotinamide adenine dinucleotide phosphate + 5,6,7,8-Tetrahydrofolate  (cytosol)
   Genes: 469602.3.peg.587

7. Folylpolyglutamate Synthetase, EC 6.3.2.17
   ATP + 4 L-glutamate + 5,6,7,8-Tetrahydrofolate → pentaglutamyl folate (THF) + ADP + 3 Water + proton + hydrogenphosphate  (cytosol)
   Genes: 469602.3.peg.932

8. TetrahydrofolateL-glutamate gamma-ligase (ADP-forming), EC 6.3.2.17
   ATP + L-glutamate + 5,6,7,8-Tetrahydrofolate → ADP + proton + hydrogenphosphate + Tetrahydrofolyl-[Glu](2)  (cytosol)
   Genes: 469602.3.peg.932

9. Formate-Tetrahydrofolate Ligase, EC 6.3.2.17
   ATP + Formate + 5,6,7,8-Tetrahydrofolate → 10-Formyltetrahydrofolate + ADP + hydrogenphosphate  (cytosol)
   Genes: 469602.3.peg.260

10. Folylpolyglutamate Synthetase (10Fthf), EC 6.3.2.17
   10-Formyltetrahydrofolate + ATP + 4 L-glutamate → 10-formyltetrahydrofolate-[Glu](5) + ADP + 3 Water + proton + hydrogenphosphate  (cytosol)
   Genes: 469602.3.peg.932

11. Methenyltetrahydrofolate Cyclohydrolase, EC 3.5.4.9
   Water + 5,10-Methenyltetrahydrofolate ⇌ 10-Formyltetrahydrofolate + proton  (cytosol)
   Genes: 469602.3.peg.1722 or 469602.3.peg.260

12. Glutamate formiminotransferase (EC 2.1.2.5) @ Glutamate formyltransferase
   5-Formiminotetrahydrofolate + L-glutamate ⇌ N-Formimidoyl-L-glutamate + proton + 5,6,7,8-Tetrahydrofolate  (cytosol)
   Genes: 469602.3.peg.1215

13. dihydropteroate synthase, EC 2.5.1.15
   4-Aminobenzoate + 6-hydroxymethyl-dihydropterin pyrophosphate → Dihydropteroate + Diphosphate  (cytosol)
   Genes: 469602.3.peg.248

14. dihydropteroate synthase, EC 2.5.1.15
   2-Amino-4-hydroxy-6-hydroxymethyl-7,8-dihydropteridine diphosphate + 4-Aminobenzoate → Dihydropteroate + Diphosphate  (cytosol)
   Genes: 469602.3.peg.248

15. Meso-diaminopimelate D-dehydrogenase, EC 1.4.1.16
   meso-2,6-Diaminoheptanedioate + Water + Nicotinamide adenine dinucleotide phosphate ⇌ proton + L-2-Amino-6-oxopimelate + Nicotinamide adenine dinucleotide phosphate - reduced + Ammonium  (cytosol)

16. dihydroneopterin aldolase, EC 4.1.2.25
   Dihydroneopterin → 2-Amino-4-hydroxy-6-hydroxymethyl-7,8-dihydropteridine + glycolaldehyde  (cytosol)
   Genes: 469602.3.peg.249

17. 2-amino-4-hydroxy-6-hydroxymethyldihydropteridine diphosphokinase, EC 2.7.6.3
   2-Amino-4-hydroxy-6-hydroxymethyl-7,8-dihydropteridine + ATP → 2-Amino-4-hydroxy-6-hydroxymethyl-7,8-dihydropteridine diphosphate + AMP + proton  (cytosol)
   Genes: 469602.3.peg.249

18. dihydroneopterin aldolase, EC 4.1.2.25
   Dihydroneopterin → 6-hydroxymethyl dihydropterin + glycolaldehyde  (cytosol)
   Genes: 469602.3.peg.249

19. 6-hydroxymethyl-dihydropterin pyrophosphokinase, EC 2.7.6.3
   6-hydroxymethyl dihydropterin + ATP → 6-hydroxymethyl-dihydropterin pyrophosphate + AMP + proton  (cytosol)
   Genes: 469602.3.peg.249

20. Formiminotetrahydrofolate Cyclodeaminase (Ec 4.3.1.4), EC 3.2.1.18
   5-Formiminotetrahydrofolate + 2 proton ⇌ 5,10-Methenyltetrahydrofolate + Ammonium  (cytosol)
   Genes: 469602.3.peg.1217

21. Methylenetetrahydrofolate Dehydrogenase (NADP), EC 1.5.1.5
   5,10-Methylenetetrahydrofolate + Nicotinamide adenine dinucleotide phosphate ⇌ 5,10-Methenyltetrahydrofolate + Nicotinamide adenine dinucleotide phosphate - reduced  (cytosol)
   Genes: 469602.3.peg.1722

22. 5-Formethyltetrahydrofolate Cyclo-Ligase, EC 6.3.3.2
   5-formyltetrahydrofolate(2-) + ATP → ADP + 5,10-Methenyltetrahydrofolate + hydrogenphosphate  (cytosol)
   Genes: 469602.3.peg.1049

23. GTP 7, 8-8, 9-Dihydrolase, EC 3.5.4.16
   GTP + Water → Formamidopyrimidine nucleoside triphosphate  (cytosol)
   Genes: 469602.3.peg.250

24. Formamidopyrimidine Nucleoside Triphosphate 7, 8-8, 9-Dihydrolase, EC 3.5.4.16
   Formamidopyrimidine nucleoside triphosphate + Water → 2,5-Diaminopyrimidine nucleoside triphosphate + Formate + proton  (cytosol)
   Genes: 469602.3.peg.250

25. GTP 7, 8-8, 9-Dihydrolase, EC 3.5.4.16
   2,5-Diaminopyrimidine nucleoside triphosphate → 2,5-Diamino-6-(5-triphosphoryl-3,4-trihydroxy-2-oxopentyl)- amino-4-oxopyrimidine  (cytosol)
   Genes: 469602.3.peg.250

26. 2-Amino-4-Hydroxy-6- (Erythro-1, 2, 3-Trihydroxypropyl) Dihydropteridine Triphosphate 7, 8-8, 9-Dihydrolase, EC 3.5.4.16
   7,8-dihydroneopterin 3-triphosphate(4-) + Water → 2,5-Diamino-6-(5-triphosphoryl-3,4-trihydroxy-2-oxopentyl)- amino-4-oxopyrimidine  (cytosol)
   Genes: 469602.3.peg.250